One subsystem of Proteus_mirabilis_HI4320_SEED_model (emmamglass/reconstructor), a genome-scale metabolic model of Proteus mirabilis HI4320: 30 reactions and 40 genes.
The model file names no subsystems; reactions are grouped by the subsystem or pathway that their identifiers have in BiGG, VMH, KEGG or MetaCyc, so a group may be only a fragment of its pathway.

reaction | equation | compartment | EC | gene rule | PMID
ATP:L-aspartate 4-phosphotransferase | ATP + L-Aspartate <-> ADP + 4-Phospho-L-aspartate | cytosol_0 | 2.7.2.4 | fig|529507.6.peg.3151 or fig|529507.6.peg.1 or fig|529507.6.peg.2684 | -
L-Aspartate-4-semialdehyde:NADP+ oxidoreductase (phosphorylating) | NADPH + H+ + 4-Phospho-L-aspartate -> NADP + Phosphate + L-Aspartate4-semialdehyde | cytosol_0 | 1.2.1.11 | fig|529507.6.peg.3065 or fig|529507.6.peg.3065 | -
L-Homoserine:NAD+ oxidoreductase | NAD + L-Homoserine <-> NADH + H+ + L-Aspartate4-semialdehyde | cytosol_0 | 1.1.1.3 | (fig|529507.6.peg.3151 or fig|529507.6.peg.1) or (fig|529507.6.peg.1 or fig|529507.6.peg.3151) | -
L-Homoserine:NADP+ oxidoreductase | NADP + L-Homoserine <-> NADPH + H+ + L-Aspartate4-semialdehyde | cytosol_0 | 1.1.1.3 | (fig|529507.6.peg.3151 or fig|529507.6.peg.1) or (fig|529507.6.peg.1 or fig|529507.6.peg.3151) | -
ATP:(R)-glycerate 3-phosphotransferase | ATP + Glycerate <-> ADP + H+ + 3-Phosphoglycerate | cytosol_0 | 2.7.1.31 | fig|529507.6.peg.3528 or fig|529507.6.peg.1334 | -
3-Phospho-D-glycerate:NAD+ 2-oxidoreductase | NAD + 3-Phosphoglycerate <-> NADH + H+ + 3-Phosphonooxypyruvate | cytosol_0 | 1.1.1.95 | fig|529507.6.peg.1982 | -
3-Phosphoserine:2-oxoglutarate aminotransferase | 2-Oxoglutarate + phosphoserine <-> L-Glutamate + 3-Phosphonooxypyruvate | cytosol_0 | 2.6.1.52 | fig|529507.6.peg.694 | -
Sarcosine:oxygen oxidoreductase (demethylating) | H2O + O2 + Sarcosine -> H2O2 + Glycine + Formaldehyde | cytosol_0 | 1.5.3.1 | unknown gene and (fig|529507.6.peg.2097 or fig|529507.6.peg.2764) | -
5,10-Methylenetetrahydrofolate:glycine hydroxymethyltransferase | H2O + Glycine + 5-10-Methylenetetrahydrofolate <-> L-Serine + Tetrahydrofolate | cytosol_0 | 2.1.2.1 | fig|529507.6.peg.1819 or fig|529507.6.peg.1011 | -
L-serine ammonia-lyase | L-Serine -> NH3 + Pyruvate | cytosol_0 | 4.2.1.13, 4.3.1.17, 4.3.1.19 | (fig|529507.6.peg.1557 or fig|529507.6.peg.653) and (fig|529507.6.peg.1557 or fig|529507.6.peg.653) | -
serine racemase | L-Serine <-> D-Serine | cytosol_0 | 5.1.1.10, 5.1.1.18 | fig|529507.6.peg.1724 | -
D-serine ammonia-lyase | D-Serine -> NH3 + Pyruvate | cytosol_0 | 4.3.1.18 | fig|529507.6.peg.182 | -
L serine hydro lyase adding 1 C indol 3 ylglycerol 3 phosphate L tryptophan and glyceraldehyde 3 phosphate forming | L-Serine + Indoleglycerol phosphate -> H2O + L-Tryptophan + Glyceraldehyde3-phosphate | cytosol_0 | 4.2.1.20 | (fig|529507.6.peg.1296 and fig|529507.6.peg.1297) or fig|529507.6.peg.1403 | -
S aminomethyldihydrolipoylprotein 6S tetrahydrofolate aminomethyltransferase ammonia forming | Tetrahydrofolate + S-Aminomethyldihydrolipoylprotein -> NH3 + 5-10-Methylenetetrahydrofolate + Dihydrolipolprotein | cytosol_0 | 2.1.2.10 | (fig|529507.6.peg.1971 and fig|529507.6.peg.1972) or fig|529507.6.peg.1525 | -
dihydrolipoylprotein:NAD+ oxidoreductase | NAD + Dihydrolipolprotein <-> NADH + H+ + Lipoylprotein | cytosol_0 | 1.8.1.4 | fig|529507.6.peg.1994 or (fig|529507.6.peg.1970 and fig|529507.6.peg.1971) or (unknown gene and fig|529507.6.peg.1971 and unknown gene) | -
glycine lipoylprotein oxidoreductase decarboxylating and acceptor aminomethylating | Glycine + H+ + Lipoylprotein -> CO2 + S-Aminomethyldihydrolipoylprotein | cytosol_0 | 1.4.4.2 | fig|529507.6.peg.1970 | -
L-Arginine:glycine amidinotransferase | Glycine + L-Arginine <-> Ornithine + Glycocyamine | cytosol_0 | 2.1.4.1 | fig|529507.6.peg.6 | -
L threonine acetaldehyde lyase glycine forming | L-Threonine <-> Glycine + Acetaldehyde | cytosol_0 | 4.1.2.5 | fig|529507.6.peg.1222 | -
Acetyl CoA glycine C acetyltransferase | Acetyl-CoA + Glycine <-> CoA + L-2-Amino-acetoacetate | cytosol_0 | 2.3.1.29 | fig|529507.6.peg.3103 | -
L-Threonine:NAD+ oxidoreductase | NAD + L-Threonine <-> NADH + H+ + L-2-Amino-acetoacetate | cytosol_0 | 1.1.1.103 | fig|529507.6.peg.3104 or fig|529507.6.peg.3104 | -
D-Glycerate:NADP+ 2-oxidoreductase | NADP + Glycerate <-> NADPH + H+ + Hydroxypyruvate | cytosol_0 | 1.1.1.79, 1.1.1.81 | (fig|529507.6.peg.1058 or fig|529507.6.peg.1904) or (fig|529507.6.peg.1904 or fig|529507.6.peg.1058) | -
D Glycerate NAD plus 2 oxidoreductase | NAD + Glycerate <-> NADH + H+ + Hydroxypyruvate | cytosol_0 | 1.1.1.26, 1.1.1.29, 1.1.1.81 | (fig|529507.6.peg.1058 or fig|529507.6.peg.1904) or (fig|529507.6.peg.1904 or fig|529507.6.peg.1058) or (fig|529507.6.peg.1058 or fig|529507.6.peg.1904) | -
ATP:L-homoserine O-phosphotransferase | ATP + L-Homoserine <-> ADP + H+ + O-Phospho-L-homoserine | cytosol_0 | 2.7.1.39 | fig|529507.6.peg.2 | -
O phospho L homoserine phosphate lyase adding waterL threonine forming | H2O + O-Phospho-L-homoserine -> Phosphate + L-Threonine | cytosol_0 | 4.2.3.1, 4.2.99.2 | fig|529507.6.peg.3 | -
L threonine ammonia lyase 2 oxobutanoate forming | L-Threonine -> NH3 + 2-Oxobutyrate | cytosol_0 | 4.3.1.19 | fig|529507.6.peg.3229 | -
O phospho L serine phosphohydrolase | H2O + phosphoserine -> Phosphate + L-Serine | cytosol_0 | 3.1.3.3 | fig|529507.6.peg.2707 or fig|529507.6.peg.2331 or fig|529507.6.peg.2449 | -
rxn12191 | NADP + Choline <-> NADPH + H+ + Betaine aldehyde | cytosol_0 | 1.1.1.-, 1.1.1.1 | fig|529507.6.peg.640 or fig|529507.6.peg.1434 | -
p-cumic alcohol:NAD+ oxidoreductase | H2O + NAD + Betaine aldehyde -> NADH + 2 H+ + BET | cytosol_0 | 1.2.1.8 | fig|529507.6.peg.1408 | -
p-Cumic alcohol:NADP+ oxidoreductase | H2O + NADP + Betaine aldehyde -> NADPH + 2 H+ + BET | cytosol_0 | 1.2.1.8 | fig|529507.6.peg.1408 | -
choline dehydrogenase | NAD + Choline <-> NADH + H+ + Betaine aldehyde | cytosol_0 | 1.1.1.1 | fig|529507.6.peg.1407 or (fig|529507.6.peg.640 or fig|529507.6.peg.1434) | -

Genes: fig|529507.6.peg.1408, fig|529507.6.peg.1557, fig|529507.6.peg.653, fig|529507.6.peg.1994, fig|529507.6.peg.1970, fig|529507.6.peg.1971, fig|529507.6.peg.3151, fig|529507.6.peg.1, fig|529507.6.peg.2684, fig|529507.6.peg.3528, fig|529507.6.peg.1334, fig|529507.6.peg.1819, fig|529507.6.peg.1011, fig|529507.6.peg.2097, fig|529507.6.peg.2764, fig|529507.6.peg.3065, fig|529507.6.peg.3229, fig|529507.6.peg.1058, fig|529507.6.peg.1904, fig|529507.6.peg.2, fig|529507.6.peg.6, fig|529507.6.peg.2707, fig|529507.6.peg.2331, fig|529507.6.peg.2449, fig|529507.6.peg.640, fig|529507.6.peg.1434, fig|529507.6.peg.3, fig|529507.6.peg.1982, fig|529507.6.peg.1972, fig|529507.6.peg.1525, fig|529507.6.peg.3104, fig|529507.6.peg.182, fig|529507.6.peg.1222, fig|529507.6.peg.1724, fig|529507.6.peg.1407, fig|529507.6.peg.1296, fig|529507.6.peg.1297, fig|529507.6.peg.1403, fig|529507.6.peg.3103, fig|529507.6.peg.694

Subsystem: Glycine, serine and threonine metabolism